AGORA2 Prevotella amnii DNF00058: Galactose metabolism
Organism: Prevotella amnii DNF00058
5 reactions and 3 genes.
Reactions are grouped by the subsystem they have in other AGORA2 strains.

1. b-galactosidase (LACZ), EC 3.2.1.23
   H2O + Lactose => D-Galactose + D-glucose  (cytoplasm)
   Genes: HMPREF9302_RS05715

2. Galactokinase (GALK), EC 2.7.1.6
   ATP + D-Galactose => ADP + D-galactopyranose 1-phosphate + H+  (cytoplasm)
   Genes: HMPREF9302_RS02120

3. UDPglucose-Hexose-1-Phosphate Uridylyltransferase (UGLT), EC 2.7.7.12
   D-galactopyranose 1-phosphate + UDPglucose <=> D-Glucose 1-phosphate + UDP-D-galactose(2-)  (cytoplasm)

4. UTP-Glucose-1-Phosphate Uridylyltransferase (GALU), EC 2.7.7.9
   D-Glucose 1-phosphate + H+ + UTP <=> Diphosphate + UDPglucose  (cytoplasm)

5. UDPglucose 4-Epimerase (UDPG4E), EC 5.1.3.2
   UDPglucose <=> UDP-D-galactose(2-)  (cytoplasm)
   Genes: HMPREF9302_RS03305

Genes: HMPREF9302_RS02120, HMPREF9302_RS05715, HMPREF9302_RS03305